Porphyrin and chlorophyll metabolism in Methylomicrobium alcaliphilum (strain DSM 19304 / NCIMB 14124 / VKM B-2133 / 20Z)
Subsystem of Path2Models BMID000000140430, a genome-scale metabolic model of Methylomicrobium alcaliphilum (strain DSM 19304 / NCIMB 14124 / VKM B-2133 / 20Z). It holds 46 reactions and 63 genes.
The model assigns no subsystems; reactions are grouped by the KEGG pathway of their KEGG reaction, so a group may be only a fragment of its pathway. Arrows are two-way because the pipeline did not curate directions.

reaction | equation | compartment | EC | gene rule | PMID
MNXR55622_i: protoheme IX farnesyltransferase | H2O + heme b + Farnesyl diphosphate <=> diphosphate(3-) + ferroheme o | intracellular | 2.5.1.- | MEALZ_3142 or MetaCyc_GJFB_3159_MONOMER | -
MNXR2936_i: R07412 | ferroheme o <=> heme a | intracellular | - | MEALZ_2144 | -
MNXR48752_i: L-glutamate:tRNA(Glu) ligase (AMP-forming) | ATP + L-glutamate + tRNA(Glu) <=> diphosphate(3-) + AMP + L-glutamyl-tRNA(Glu) | intracellular | 6.1.1.17, 6.1.1.24 | MEALZ_1140 or MetaCyc_GJFB_1153_MONOMER or MetaCyc_GJFB_2355_MONOMER | -
MNXR48203_i: L-glutamate-semialdehyde: NADP+ oxidoreductase(L-glutamyl-tRNA(Glu)-forming) | H(+) + NADPH + L-glutamyl-tRNA(Glu) <=> (S)-4-amino-5-oxopentanoic acid zwitterion + NADP(+) + tRNA(Glu) | intracellular | 1.2.1.70 | MEALZ_3373 or MetaCyc_GJFB_3394_MONOMER | -
MNXR2422_i: (S)-4-Amino-5-oxopentanoate 4,5-aminomutase | 5-aminolevulinate <=> (S)-4-amino-5-oxopentanoic acid zwitterion | intracellular | 5.4.3.8 | MEALZ_3556 or MetaCyc_GJFB_3580_MONOMER | -
MNXR356_i: R05222 | H(+) + GTP + adenosylcobinamide phosphate(1-) <=> diphosphate(3-) + adenosylcobinamide-GDP | intracellular | 2.7.7.62 | MEALZ_0945 or MetaCyc_GJFB_958_MONOMER | -
MNXR496_i: R05223 | H(+) + GMP(3-) + adenosylcobalamin <=> adenosylcobinamide-GDP + alpha-ribazole | intracellular | 2.7.8.26 | MEALZ_0948 or MetaCyc_GJFB_961_MONOMER | -
MNXR4671_i: R04594 | alpha-ribazole + phosphate <=> alpha-ribazole 5'-phosphate(2-) + H2O | intracellular | 3.1.3.73 | MEALZ_0947 or MetaCyc_GJFB_960_MONOMER | -
MNXR3837_i: Nicotinate-nucleotide:dimethylbenzimidazole phospho-D-ribosyltransferase | H(+) + alpha-ribazole 5'-phosphate(2-) + nicotinate <=> 5,6-dimethylbenzimidazole + nicotinate beta-D-ribonucleotide | intracellular | 2.4.2.21 | MEALZ_0953 or MetaCyc_GJFB_966_MONOMER | -
MNXR55401_i: protoheme ferro-lyase (protoporphyrin-forming) | 2 H(+) + heme b <=> Fe(2+) + Protoporphyrin | intracellular | 4.99.1.1 | MEALZ_3642 or MetaCyc_GJFB_3667_MONOMER | -
MNXR55914_i: S-Adenosyl-L-methionine:uroporphyrin-III C-methyltransferase | H(+) + 2 H(+) + siroheme <=> Fe(2+) + sirohydrochlorin | intracellular | 4.99.1.4 | MEALZ_2640 or MetaCyc_GJFB_1525_MONOMER or MetaCyc_GJFB_2655_MONOMER | -
MNXR32398_i: S-Adenosyl-L-methionine:uroporphyrin-III C-methyltransferase | H(+) + NADH(2-) + sirohydrochlorin <=> NAD(+) + dihydrosirohydrochlorin | intracellular | 1.3.1.76, 2.1.1.107 | MEALZ_2640 | -
MNXR32574_i: S-adenosyl-L-methionine:uroporphyrin-III C-methyltransferase | H(+) + 2 S-adenosyl-L-homocysteine + dihydrosirohydrochlorin <=> 2 S-adenosyl-L-methionine + uroporphyrinogen III(8-) | intracellular | 2.1.1.107 | MEALZ_2640 or MEALZ_3072 | -
MNXR1273_i: coproporphyrinogen-III:S-adenosyl-L-methionine oxidoreductase(decarboxylating) | 2 CO(2) + 2 5'-deoxyadenosine + protoporphyrinogen(2-) + 2 L-methionine zwitterion <=> 2 S-adenosyl-L-methionine + coproporphyrinogen III(4-) | intracellular | 1.3.99.22 | MEALZ_0155 or MEALZ_2502 or MEALZ_3534 or MetaCyc_GJFB_2517_MONOMER or MetaCyc_GJFB_3556_MONOMER | -
MNXR59918_i: S-adenosyl-L-methionine:cobalt-factor-II C20-methyltransferase | H(+) + S-adenosyl-L-homocysteine + cobalt-factor III <=> S-adenosyl-L-methionine + cobalt-sirohydrochlorin | intracellular | 2.1.1.151 | MEALZ_1515 | -
MNXR30917_i: R05809 | S-adenosyl-L-homocysteine + cobalt-precorrin 4 <=> S-adenosyl-L-methionine + cobalt-precorrin 3 | intracellular | 2.1.1.131 | MEALZ_1512 | -
MNXR30918_i: cobalt-precorrin-4 methyltransferase | H(+) + S-adenosyl-L-homocysteine + cobalt-precorrin 5 <=> S-adenosyl-L-methionine + cobalt-precorrin 4 | intracellular | 2.1.1.133 | MEALZ_1520 | -
MNXR32098_i: S-adenosyl-L-methionine:precorrin-4 C20-methyltransferase | H(+) + precorrin-3A(7-) + S-adenosyl-L-homocysteine <=> S-adenosyl-L-methionine + dihydrosirohydrochlorin | intracellular | 2.1.1.130 | MEALZ_1515 | -
MNXR4114_i: S-adenosyl-L-methionine:precorrin-3B C17-methyltransferase | 2 H(+) + precorrin-4(8-) + S-adenosyl-L-homocysteine <=> precorrin-3B(7-) + S-adenosyl-L-methionine | intracellular | 2.1.1.131 | MEALZ_1512 | -
MNXR4113_i: S-adenosyl-L-methionine:precorrin-4 C11 methyltransferase | H(+) + precorrin-5(8-) + S-adenosyl-L-homocysteine <=> precorrin-4(8-) + S-adenosyl-L-methionine | intracellular | 2.1.1.133 | MEALZ_1520 or MetaCyc_GJFB_1535_MONOMER | -
MNXR32100_i: S-Adenosyl-L-methionine:1-precorrin-6Y C5,15-methyltransferase (C-12-decarboxylating) | 2 H(+) + CO(2) + precorrin-8X(7-) + 2 S-adenosyl-L-homocysteine <=> 2 S-adenosyl-L-methionine + precorrin-6B | intracellular | 2.1.1.132 | MEALZ_1516 or MetaCyc_GJFB_1531_MONOMER | -
MNXR60511_i: S-adenosyl-L-methionine:cobalt-precorrin-5B (C1)-methyltransferase | 2 H(+) + S-adenosyl-L-homocysteine + cobalt-precorrin-6A <=> S-adenosyl-L-methionine + Cobalt-precorrin 5B | intracellular | 2.1.1.195 | MEALZ_1517 | -
MNXR60510_i: cobalt-precorrin 5A acylhydrolase | H(+) + acetaldehyde + Cobalt-precorrin 5B <=> 2 H(+) + H2O + cobalt-precorrin 5 | intracellular | 3.7.1.12 | MEALZ_1513 or MEALZ_1514 | -
MNXR59917_i: sirohydrochlorin cobalt-lyase | H(+) + cobalt-sirohydrochlorin <=> Co(2+) + sirohydrochlorin | intracellular | 4.99.1.3 | MEALZ_1519 or MetaCyc_GJFB_1534_MONOMER | -
MNXR55153_i: hydrogenobyrinic-acid-a,c-diamide:cobalt cobalt-ligase (ADP-forming) | H2O + ATP + Co(2+) + hydrogenobyrinate a,c-diamide <=> 3 H(+) + ADP + phosphate + cob(II)yrinic acid a,c diamide(4-) | intracellular | 6.6.1.2 | - | -
MNXR36227_i: cobyrinate:L-glutamine amido-ligase (ADP-forming) | 2 H(+) + 2 ADP + 2 L-glutamate + 2 phosphate + cob(II)yrinic acid a,c diamide(4-) <=> cob(II)yrinate(6-) + 2 H2O + 2 ATP + 2 L-glutamine zwitterion | intracellular | 6.3.5.11 | MEALZ_1521 | -
MNXR55166_i: R05814 | cob(II)yrinate(6-) <=> cobalt-precorrin-8X | intracellular | 5.4.1.2 | MEALZ_1518 | -
MNXR36169_i: R05224 | 2 H2O + 2 ATP + 2 L-glutamine zwitterion + hydrogenobyrinate <=> 2 H(+) + 2 ADP + 2 L-glutamate + 2 phosphate + hydrogenobyrinate a,c-diamide | intracellular | 6.3.5.9 | MEALZ_1521 or MetaCyc_GJFB_1349_MONOMER or MetaCyc_GJFB_1536_MONOMER or MetaCyc_GJFB_3169_MONOMER or MetaCyc_GJFB_3177_MONOMER or MetaCyc_GJFB_3420_MONOMER | -
MNXR36170_i: R05225 | 4 H(+) + 4 ADP + adenosylcobyrate + 4 L-glutamate + 4 phosphate <=> adenosylcob(III)yrinate a,c-diamide + 4 H2O + 4 ATP + 4 L-glutamine zwitterion | intracellular | 6.3.5.10 | MEALZ_0946 or MetaCyc_GJFB_959_MONOMER | -
MNXR55175_i: ATP:cob(I)yrinic acid-a,c-diamide Cobeta-adenosyltransferase | H(+) + ATP + Cob(I)yrinate a,c diamide <=> adenosylcob(III)yrinate a,c-diamide + triphosphate(4-) | intracellular | 2.5.1.17 | MEALZ_2459 | -
MNXR1053_i: ATP:cobinamide Cobeta-adenosyltransferase | H(+) + cob(I)inamide + ATP <=> triphosphate(4-) + adenosylcobinamide | intracellular | 2.5.1.17 | MEALZ_2459 or MetaCyc_GJFB_2476_MONOMER | -
MNXR495_i: R05221 | H(+) + ADP + adenosylcobinamide phosphate(1-) <=> ATP + adenosylcobinamide | intracellular | 2.7.1.156 | MEALZ_0945 | -
MNXR60183_i: R06558 | H(+) + GTP + adenosylcobinamide <=> H(+) + GDP(2-) + adenosylcobinamide phosphate(1-) | intracellular | 2.7.1.156 | MEALZ_0945 | -
MNXR469_i: adenosylcobyric acid:(R)-1-aminopropan-2-yl phosphate ligase | H(+) + ADP + adenosylcobinamide phosphate(1-) + phosphate <=> (R)-1-ammoniopropan-2-yl phosphate(1-) + ATP + adenosylcobyrate | intracellular | 6.3.1.10 | MEALZ_0956 or MetaCyc_GJFB_969_MONOMER | -
MNXR468_i: adenosylcobyric acid:(R)-1-aminopropan-2-ol ligase (ADP-forming) | H(+) + adenosylcobinamide + ADP + phosphate <=> (2R)-2-hydroxypropylammonium + ATP + adenosylcobyrate | intracellular | 6.3.1.10 | MEALZ_0956 | -
MNXR494_i: adenosylcobinamide amidohydrolase | H2O + adenosylcobinamide <=> (2R)-2-hydroxypropylammonium + adenosylcobyrate | intracellular | 3.5.1.90 | MEALZ_0956 | -
MNXR5061_i: L-threonine-O-3-phosphate carboxy-lyase | H(+) + O-phosphonato-L-threonine(2-) <=> CO(2) + (R)-1-ammoniopropan-2-yl phosphate(1-) | intracellular | 4.1.1.81 | MEALZ_0957 or MetaCyc_GJFB_970_MONOMER | -
MNXR1272_i: Coproporphyrinogen:oxygen oxidoreductase(decarboxylating) | 2 H(+) + dioxygen + coproporphyrinogen III(4-) <=> 2 CO(2) + 2 H2O + protoporphyrinogen(2-) | intracellular | 1.3.3.3 | MEALZ_3534 or MEALZ_0155 or MEALZ_2502 or MetaCyc_GJFB_3556_MONOMER | -
MNXR5288_i: Uroporphyrinogen-III carboxy-lyase | 4 H(+) + uroporphyrinogen III(8-) <=> 4 CO(2) + coproporphyrinogen III(4-) | intracellular | 4.1.1.37 | MEALZ_1444 or MEALZ_3232 or MetaCyc_GJFB_3249_MONOMER | -
MNXR5289_i: Uroporphyrinogen I carboxy-lyase | 4 H(+) + uroporphyrinogen I <=> 4 CO(2) + coproporphyrinogen I | intracellular | 4.1.1.37 | MEALZ_1444 or MEALZ_3232 or MetaCyc_GJFB_3249_MONOMER | -
MNXR56673_i: protoporphyrinogen-IX:oxygen oxidoreductase | 3 hydrogen peroxide + Protoporphyrin <=> protoporphyrinogen(2-) + 3 dioxygen | intracellular | 1.3.3.4 | - | -
MNXR39725_i: ATP:cob(I)alamin Co-beta-adenosyltransferase | H(+) + ATP + cob(I)alamin <=> triphosphate(4-) + adenosylcobalamin | intracellular | 2.5.1.17 | MetaCyc_GJFB_2476_MONOMER | -
MNXR5287_i: Hydroxymethylbilane hydro-lyase(cyclizing) | H2O + uroporphyrinogen III(8-) <=> preuroporphyrinogen(8-) | intracellular | 4.2.1.75 | MEALZ_3073 | -
MNXR2980_i: porphobilinogen:(4-[2-carboxyethyl]-3-[carboxymethyl]pyrrol-2-yl)methyltransferase (hydrolysing) | H2O + 4 porphobilinogen(1-) <=> 4 NH4(+) + preuroporphyrinogen(8-) | intracellular | 2.5.1.61, 4.2.1.24, 4.3.1.8 | MEALZ_3074 | -
MNXR4380_i: 5-aminolevulinate hydro-lyase (adding 5-aminolevulinate and cyclizing; porphobilinogen-forming) | H(+) + 2 H2O + porphobilinogen(1-) <=> 2 5-aminolevulinate | intracellular | 4.2.1.24 | MEALZ_3467 or MetaCyc_GJFB_3488_MONOMER | -
MNXR32101_i: Precorrin 8X 11,12-methylmutase | H(+) + precorrin-8X(7-) <=> hydrogenobyrinate | intracellular | 5.4.1.2 | MEALZ_1518 or MetaCyc_GJFB_1533_MONOMER | -